One subsystem of Path2Models BMID000000141700, a genome-scale metabolic model of Lactobacillus amylovorus (strain GRL 1112): 18 reactions and 38 genes.
The model assigns no subsystems; reactions are grouped by the KEGG pathway of their KEGG reaction, so a group may be only a fragment of its pathway. Arrows are two-way because the pipeline did not curate directions.

1. 2-Phospho-D-glycerate 2,3-phosphomutase, EC 5.4.2.1, 5.4.2.4
   3-phospho-D-glycerate ⇌ 2-phospho-D-glycerate  (intracellular)
   Genes: LA2_00295 or LA2_01065 or LA2_01750 or LA2_01765 or LA2_02645 or LA2_04325 or LA2_06095 or LA2_09420 or LA2_10150 or MetaCyc_GI0Z_60_MONOMER or MetaCyc_GI0Z_351_MONOMER or MetaCyc_GI0Z_354_MONOMER or MetaCyc_GI0Z_554_MONOMER or MetaCyc_GI0Z_555_MONOMER or MetaCyc_GI0Z_895_MONOMER or MetaCyc_GI0Z_1232_MONOMER or MetaCyc_GI0Z_1858_MONOMER or MetaCyc_GI0Z_2000_MONOMER or MetaCyc_GI0Z_214_MONOMER

2. ATP:(R)-glycerate 2-phosphotransferase, EC 2.7.1.165, 2.7.1.31
   H(+) + 2-phospho-D-glycerate + ADP ⇌ D-glycerate + ATP  (intracellular)
   Genes: MetaCyc_GI0Z_779_MONOMER

3. ATP:(R)-glycerate 3-phosphotransferase, EC 2.7.1.31
   H(+) + 3-phospho-D-glycerate + ADP ⇌ D-glycerate + ATP  (intracellular)
   Genes: LA2_03730 or MetaCyc_GI0Z_779_MONOMER

4. D-Glycerate:NADP+ 2-oxidoreductase, EC 1.1.1.79, 1.1.1.81, 1.1.1.92
   H(+) + 3-hydroxypyruvate + NADPH ⇌ D-glycerate + NADP(+)  (intracellular)
   Genes: MetaCyc_GI0Z_1005_MONOMER

5. L-Aspartate-4-semialdehyde:NADP+ oxidoreductase (phosphorylating), EC 1.2.1.11
   H(+) + 4-phosphonato-L-aspartic acid(2-) + NADPH ⇌ L-aspartate 4-semialdehyde + NADP(+) + phosphate  (intracellular)
   Genes: LA2_04500 or MetaCyc_GI0Z_930_MONOMER

6. L-homoserine:NADP+ oxidoreductase, EC 1.1.1.3
   H(+) + L-aspartate 4-semialdehyde + NADPH ⇌ L-homoserine zwitterion + NADP(+)  (intracellular)

7. ATP:L-homoserine O-phosphotransferase, EC 2.7.1.39
   H(+) + O-phosphonato-L-homoserine(2-) + ADP ⇌ ATP + L-homoserine zwitterion  (intracellular)
   Genes: LA2_06805 or MetaCyc_GI0Z_1358_MONOMER

8. ATP:L-aspartate 4-phosphotransferase, EC 2.7.2.4
   ATP + L-aspartate(1-) ⇌ 4-phosphonato-L-aspartic acid(2-) + ADP  (intracellular)
   Genes: LA2_04465 or MetaCyc_GI0Z_923_MONOMER

9. O-phospho-L-homoserine phosphate-lyase (adding water;L-threonine-forming), EC 4.2.3.1, 4.2.99.2
   O-phosphonato-L-homoserine(2-) + H2O ⇌ L-threonine zwitterion + phosphate  (intracellular)
   Genes: LA2_06820 or MetaCyc_GI0Z_1359_MONOMER

10. L-threonine ammonia-lyase (2-oxobutanoate-forming), EC 4.3.1.19
   NH4(+) + 2-oxobutanoate ⇌ L-threonine zwitterion  (intracellular)
   Genes: MetaCyc_GI0Z_1585_MONOMER or MetaCyc_GI0Z_1586_MONOMER

11. L-threonine:NAD+ oxidoreductase, EC 1.1.1.103
   2 H(+) + NADH(2-) + L-2-amino-3-oxobutanoate ⇌ L-threonine zwitterion + NAD(+)  (intracellular)
   Genes: MetaCyc_GI0Z_1247_MONOMER

12. L-serine ammonia-lyase, EC 4.2.1.13, 4.3.1.15, 4.3.1.17, 4.3.1.19
   NH4(+) + pyruvate ⇌ L-serine  (intracellular)
   Genes: LA2_08035 or LA2_08040 or MetaCyc_GI0Z_1585_MONOMER or MetaCyc_GI0Z_1586_MONOMER

13. 5,10-Methylenetetrahydrofolate:glycine hydroxymethyltransferase, EC 2.1.2.1
   (6R)-5,10-methylenetetrahydrofolate + H2O + glycine ⇌ L-serine + (6S)-5,6,7,8-tetrahydrofolate  (intracellular)
   Genes: LA2_01390 or MetaCyc_GI0Z_279_MONOMER

14. L-Serine:glyoxylate aminotransferase, EC 2.6.1.45
   L-serine + glyoxylate ⇌ glycine + 3-hydroxypyruvate  (intracellular)
   Genes: LA2_01390

15. Acetyl-CoA:glycine C-acetyltransferase, EC 2.3.1.29, 2.3.1.37
   H(+) + CoA + L-2-amino-3-oxobutanoate ⇌ acetyl-CoA(4-) + glycine  (intracellular)

16. S-aminomethyldihydrolipoylprotein:(6S)-tetrahydrofolate aminomethyltransferase (ammonia-forming), EC 2.1.2.10
   NH4(+) + dihydrolipoylprotein + (6R)-5,10-methylenetetrahydrofolate ⇌ (6S)-5,6,7,8-tetrahydrofolate + S(8)-aminomethyldihydrolipoylprotein  (intracellular)
   Genes: LA2_01390

17. Trimethylaminoacetate:L-homosysteine S-methyltransferase, EC 2.1.1.5
   homocysteine zwitterion + betaine ⇌ N,N-dimethylglycine zwitterion + L-methionine zwitterion  (intracellular)
   Genes: LA2_05260

18. aminoacetone:oxygen oxidoreductase(deaminating), EC 1.4.3.21, 1.4.3.4
   NH4(+) + hydrogen peroxide + methylglyoxal ⇌ ammonioacetone + H2O + dioxygen  (intracellular)

Genes: LA2_00295, LA2_01065, LA2_01750, LA2_01765, LA2_02645, LA2_04325, LA2_06095, LA2_09420, LA2_10150, MetaCyc_GI0Z_60_MONOMER, MetaCyc_GI0Z_351_MONOMER, MetaCyc_GI0Z_354_MONOMER, MetaCyc_GI0Z_554_MONOMER, MetaCyc_GI0Z_555_MONOMER, MetaCyc_GI0Z_895_MONOMER, MetaCyc_GI0Z_1232_MONOMER, MetaCyc_GI0Z_1858_MONOMER, MetaCyc_GI0Z_2000_MONOMER, MetaCyc_GI0Z_214_MONOMER, LA2_03730, MetaCyc_GI0Z_779_MONOMER, LA2_04465, MetaCyc_GI0Z_923_MONOMER, LA2_01390, MetaCyc_GI0Z_279_MONOMER, LA2_06820, MetaCyc_GI0Z_1359_MONOMER, LA2_04500, MetaCyc_GI0Z_930_MONOMER, LA2_08035, LA2_08040, MetaCyc_GI0Z_1585_MONOMER, MetaCyc_GI0Z_1586_MONOMER, LA2_06805, MetaCyc_GI0Z_1358_MONOMER, LA2_05260, MetaCyc_GI0Z_1005_MONOMER, MetaCyc_GI0Z_1247_MONOMER

Subsystem: Glycine, serine and threonine metabolism